386585.154 (emmamglass/ProbioticsAndWomensHealth): Biotin metabolism
Organism: Escherichia coli O157:H7 str. Sakai
7 reactions and 11 genes.
The model file names no subsystems; reactions are grouped by the subsystem or pathway that their identifiers have in BiGG, VMH, KEGG or MetaCyc, so a group may be only a fragment of its pathway.
The model names genes by KEGG entries, such as ipo:Ilyop_0229. These are probably homologs, not this organism's own genes.

reaction | equation | compartment | EC | gene rule | PMID
S-Adenosyl-L-Methionine:Malonyl-Coa O-Methyltransferase | S-Adenosyl-L-methionine + Malonyl-CoA <=> Malonyl-CoA methyl ester + S-Adenosyl-homocysteine | cytosol | 2.1.1.197 | ipo:Ilyop_0229 or ctx:Clo1313_2208 or ece:Z0996 or tho:SP60_05695 | -
Pimelyl-[Acyl-Carrier Protein] Methyl Ester Hydrolase | O-[S-(6-methoxycarbonylhexanoyl)pantetheine-4'-phosphoryl]-L-serine(1-) residue + H2O <=> 7-Hydroxy-7-oxoheptanoyl-[acyl-carrier protein] + Methanol | cytosol | 3.1.1.85 | ece:Z4767 | -
Biotin:CoA ligase (AMP-forming) | BIOT + ATP => Biotinyl-5-AMP + PPi | cytosol | 6.2.1.11, 6.3.4.10, 6.3.4.11 | ece:Z5544 | -
Biotinyl-5'-AMP:apo-[carboxylase] ligase (AMP-forming) | Apo-[carboxylase] + Biotinyl-5-AMP <=> AMP + 2 H+ + Holo-[carboxylase] | cytosol | 6.3.4.10, 6.3.4.11, 6.3.4.15 | ece:Z5544 | -
6-Carboxyhexanoyl-Coa:L-Alanine C-Carboxyhexanoyltransferase (Decarboxylating) | Pimeloyl-CoA + L-Alanine + H+ <=> 8-Amino-7-oxononanoate + CoA + CO2 | cytosol | 2.3.1.47 | ecs:ECs0854 | -
7,8-diaminonanoate transaminase | 8-Amino-7-oxononanoate + S-Adenosyl-L-methionine <=> S-Adenosyl-4-methylthio-2-oxobutanoate + 7-8-Diaminononanoate | cytosol | 2.6.1.62 | ecs:ECs0852 | -
7,8-Diaminononanoate:carbon-dioxide cyclo-ligase | 7-8-Diaminononanoate + ATP + CO2 => Dethiobiotin + ADP + Phosphate + 3 H+ | cytosol | 6.3.3.3 | eco:b1593 or ece:Z0997 or sgl:SG1466 | -

Genes: ipo:Ilyop_0229, ctx:Clo1313_2208, ece:Z0996, tho:SP60_05695, ece:Z4767, ece:Z5544, eco:b1593, ece:Z0997, sgl:SG1466, ecs:ECs0852, ecs:ECs0854